Cofactor and Prosthetic Group Biosynthesis in Prosthecochloris aestuarii DSM 271
Subsystem of KBase model GCF_000020625.1, a genome-scale metabolic model of Prosthecochloris aestuarii DSM 271. It holds 6 reactions and 6 genes.
The model file names no subsystems; reactions are grouped by the subsystem or pathway that their identifiers have in BiGG, VMH, KEGG or MetaCyc, so a group may be only a fragment of its pathway.

1. Biotin synthase, EC 2.8.1.6
   S-Adenosyl-L-methionine + S + Dethiobiotin → L-Methionine + H+ + BIOT + 5'-Deoxyadenosine  (cytosol)
   Genes: PAES_RS01000 and PAES_RS10900

2. 2C-methyl-D-erythritol 2,4 cyclodiphosphate dehydratase
   NADH + H+ + 2-C-methyl-D-erythritol2-4-cyclodiphosphate → H2O + NAD + 1-Hydroxy-2-methyl-2-butenyl 4-diphosphate  (cytosol)
   Genes: PAES_RS01390

3. thiazole phosphate synthesis
   ATP + L-Tyrosine + L-Cysteine + 1-deoxy-D-xylulose5-phosphate → H2O + CO2 + PPi + AMP + L-Alanine + 2 H+ + 4-Methyl-5--2-phosphoethyl-thiazole + 4-Hydroxy-benzylalcohol  (cytosol)
   Genes: PAES_RS09215 and PAES_RS09990

4. Cobalt-precorrin-2 C(20)-methyltransferase, EC 2.1.1.151
   S-Adenosyl-L-methionine + 2 H+ + Cobalt-precorrin 2 ⇌ S-Adenosyl-homocysteine + Cobalt-precorrin 3  (cytosol)
   Genes: PAES_RS06470

5. S-adenosylmethione:2-demethylmenaquinone methyltransferase
   S-Adenosyl-L-methionine + 2-Demethylmenaquinone 8 → S-Adenosyl-homocysteine + H+ + Menaquinone 8  (cytosol)

6. 4-amino-2-methyl-5-phosphomethylpyrimidine synthetase
   H2O + NAD + AIR → NADH + 2 Formate + 4 H+ + 4-Amino-5-phosphomethyl-2-methylpyrimidine  (cytosol)

Genes: PAES_RS01000, PAES_RS10900, PAES_RS01390, PAES_RS09215, PAES_RS09990, PAES_RS06470